De Novo Triacylglycerol Biosynthesis TG(22:1(13Z)/14:0/22:2(13Z,16Z)) (SMP0023404, PW024279)

Organism: Homo sapiens
Category: Metabolic

Description:
A triglyceride (TG, triacylglycerol, TAG, or triacylglyceride) is an ester derived from glycerol and three fatty acids. Triglycerides are the main constituents of body fat in humans and other animals, as well as vegetable fat. They are also present in the blood to enable the bidirectional transference of adipose fat and blood glucose from the liver, and are a major component of human skin oils. (Wikipedia) De novo biosynthesis of triglycerides is also known as the phosphatidic acid pathway, and it is mainly associated with the liver and adipose tissue. All membrane-localized enzymes are coloured dark green in the image. First, dihydroxyacetone phosphate (or glycerone phosphate) from glycolysis is used by the cytosolic enzyme glycerol-3-phosphate dehydrogenase [NAD(+)] to synthesize sn-glycerol 3-phosphate. Second, the mitochondrial outer membrane enzyme glycerol-3-phosphate acyltransferase esterifies an acyl-group to the sn-1 position of sn-glycerol 3-phosphate to form 1-acyl-sn-glycerol 3-phosphate (lysophosphatidic acid or LPA). The next three steps are localized to the endoplasmic reticulum membrane. The enzyme 1-acyl-sn-glycerol-3-phosphate acyltransferase converts LPA into phosphatidic acid (1,2-diacyl-sn-glycerol 3-phosphate) by esterifying an acyl-group to the sn-2 position of the glycerol backbone. Next, magnesium-dependent phosphatidate phosphatase catalyzes the conversion of phosphatidic acid into diacylglycerol. Last, the enzyme diacylglycerol O-acyltransferase synthesizes triacylglycerol from diacylglycerol and a fatty acyl-CoA.

Proteins:
Glycerol-3-phosphate acyltransferase 1, mitochondrial (GPAM, Q9HCL2); Glycerol-3-phosphate dehydrogenase [NAD(+)], cytoplasmic (GPD1, P21695); 1-acyl-sn-glycerol-3-phosphate acyltransferase alpha (AGPAT1, Q99943); Diacylglycerol O-acyltransferase 1 (DGAT1, O75907); Phosphatidate phosphatase LPIN1 (LPIN1, Q14693)

Metabolites:
Coenzyme A; DG(22:1(13Z)/14:0/0:0); Dihydroxyacetone phosphate; Docosadienoyl-CoA; Erucoyl-CoA; Glycerol 3-phosphate; Hydrogen Ion; LPA(22:1(13Z)/0:0); NAD; NADH; PA(22:1(13Z)/14:0); Phosphate; TG(22:1(13Z)/14:0/22:2(13Z,16Z)); Tetradecanoyl-CoA; Water

Steps:
1. NADH + Dihydroxyacetone phosphate + Hydrogen Ion => NAD + Glycerol 3-phosphate; catalysed by Glycerol-3-phosphate dehydrogenase [NAD(+)], cytoplasmic (GPD1)
2. Glycerol 3-phosphate + Erucoyl-CoA => Coenzyme A + LPA(22:1(13Z)/0:0); catalysed by Glycerol-3-phosphate acyltransferase 1, mitochondrial (GPAM)
3. LPA(22:1(13Z)/0:0) + Tetradecanoyl-CoA => Coenzyme A + PA(22:1(13Z)/14:0); catalysed by 1-acyl-sn-glycerol-3-phosphate acyltransferase alpha (AGPAT1)
4. PA(22:1(13Z)/14:0) + Water => Phosphate + DG(22:1(13Z)/14:0/0:0); catalysed by Phosphatidate phosphatase LPIN1 (LPIN1)
5. Docosadienoyl-CoA + DG(22:1(13Z)/14:0/0:0) => TG(22:1(13Z)/14:0/22:2(13Z,16Z)) + Coenzyme A; catalysed by Diacylglycerol O-acyltransferase 1 (DGAT1)

Linked pathways:
Glycolysis via Dihydroxyacetone phosphate

References:
PMID 18238778, PMID 21873652, PMID 16214399, PMID 8944226, PMID 24549054, PMID 7772607, PMID 14702039, PMID 17974005